Pantothenate and CoA biosynthesis - Allobosea sp. F3-2
KEGG pathway bof00770
Organism: Allobosea sp. F3-2 (Prokaryotes > Bacteria > Alphaproteobacteria > Allobosea)
Genes are placed on KEGG's reference pathway by orthology. The organism may not use every step.
Class: Metabolism > Metabolism of cofactors and vitamins

Coenzyme A biosynthesis, pantothenate => CoA (module M00120, complete in this genome)
(1) Pantothenate => D-4'-Phosphopantothenate. ATP + Pantothenate <=> ADP + D-4'-Phosphopantothenate (R03018, EC 2.7.1.33). Catalysed by type I pantothenate kinase: FQV39_19315.
(2) D-4'-Phosphopantothenate => (R)-4'-Phosphopantothenoyl-L-cysteine. CTP + D-4'-Phosphopantothenate + L-Cysteine <=> CMP + Diphosphate + (R)-4'-Phosphopantothenoyl-L-cysteine (R04231, EC 6.3.2.5). Catalysed by phosphopantothenoylcysteine decarboxylase / phosphopantothenate---cysteine ligase: FQV39_19160.
(3) (R)-4'-Phosphopantothenoyl-L-cysteine => Pantetheine 4'-phosphate. (R)-4'-Phosphopantothenoyl-L-cysteine <=> Pantetheine 4'-phosphate + CO2 (R03269, EC 4.1.1.36). Catalysed by phosphopantothenoylcysteine decarboxylase / phosphopantothenate---cysteine ligase: FQV39_19160.
(4) Pantetheine 4'-phosphate <=> Dephospho-CoA. ATP + Pantetheine 4'-phosphate <=> Diphosphate + Dephospho-CoA (R03035, EC 2.7.7.3). Catalysed by pantetheine-phosphate adenylyltransferase: coaD (FQV39_02225).
(5) Dephospho-CoA => CoA. ATP + Dephospho-CoA <=> ADP + CoA (R00130, EC 2.7.1.24). Catalysed by dephospho-CoA kinase: FQV39_19695.

Pantothenate biosynthesis, valine/L-aspartate => pantothenate (module M00119, partly present)
(1) L-Valine <=> 3-Methyl-2-oxobutanoic acid. L-Valine + 2-Oxoglutarate <=> 3-Methyl-2-oxobutanoic acid + L-Glutamate (R01214, EC 2.6.1.42). Catalysed by branched-chain amino acid aminotransferase: FQV39_11875, FQV39_26920.
(2) 3-Methyl-2-oxobutanoic acid => 2-Dehydropantoate. 5,10-Methylenetetrahydrofolate + 3-Methyl-2-oxobutanoic acid + H2O <=> Tetrahydrofolate + 2-Dehydropantoate (R01226, EC 2.1.2.11). Catalysed by 3-methyl-2-oxobutanoate hydroxymethyltransferase: panB (FQV39_07670).
(3) 2-Dehydropantoate <=> (R)-Pantoate. (R)-Pantoate + NADP+ <=> 2-Dehydropantoate + NADPH + H+ (R02472, EC 1.1.1.169). Catalysed by 2-dehydropantoate 2-reductase: FQV39_16465, FQV39_18445, FQV39_27525.
(4) New starting compound: L-Aspartate => beta-Alanine. Reaction R00489. No gene is listed for this step.
(5) (R)-Pantoate + beta-Alanine => Pantothenate. ATP + (R)-Pantoate + beta-Alanine <=> AMP + Diphosphate + Pantothenate (R02473, EC 6.3.2.1). Catalysed by pantoate--beta-alanine ligase: FQV39_01565.

Further reactions
* 3-Aminopropanal => beta-Alanine. 3-Aminopropanal + NAD+ + H2O <=> beta-Alanine + NADH + H+ (R00904, EC 1.2.1.3). Catalysed by aldehyde dehydrogenase (NAD+): FQV39_31250, FQV39_23310, FQV39_15105, FQV39_08840, FQV39_15975, FQV39_05435, FQV39_31145.
* Pantetheine 4'-phosphate <=> Dephospho-CoA. Dephospho-CoA + H2O <=> Pantetheine 4'-phosphate + AMP (R03036, EC 3.6.1.9). Catalysed by nucleoside triphosphate diphosphatase: mazG (FQV39_03085).
* CoA + Apo-[acyl-carrier protein] => Acyl-carrier protein + Adenosine 3',5'-bisphosphate. CoA + Apo-[acyl-carrier protein] <=> Adenosine 3',5'-bisphosphate + Acyl-carrier protein (R01625, EC 2.7.8.7, 2.7.8.-). Catalysed by holo-[acyl-carrier protein] synthase: FQV39_08680; 4'-phosphopantetheinyl transferase: FQV39_22910, FQV39_11890.
* Pyruvate => (S)-2-Acetolactate. (S)-2-Acetolactate + CO2 <=> 2 Pyruvate (R00226, EC 2.2.1.6). Catalysed by acetolactate synthase I/II/III large subunit: FQV39_28415, FQV39_29050, FQV39_31645, FQV39_21725, FQV39_15015, FQV39_10725, FQV39_12885, FQV39_13145, FQV39_15915; acetolactate synthase I/III small subunit: ilvN (FQV39_28430).
* (S)-2-Acetolactate => (R)-2,3-Dihydroxy-3-methylbutanoate. (R)-2,3-Dihydroxy-3-methylbutanoate + NADP+ <=> (S)-2-Acetolactate + NADPH + H+ (R04439, EC 1.1.1.86). Catalysed by ketol-acid reductoisomerase: ilvC (FQV39_28450).
* (R)-2,3-Dihydroxy-3-methylbutanoate => 3-Methyl-2-oxobutanoic acid. (R)-2,3-Dihydroxy-3-methylbutanoate <=> 3-Methyl-2-oxobutanoic acid + H2O (R04441, EC 4.2.1.9). Catalysed by dihydroxy-acid dehydratase: ilvD (FQV39_15370), ilvD (FQV39_03615).
* 5,6-Dihydrouracil => 3-Ureidopropionate. 5,6-Dihydrouracil + H2O <=> 3-Ureidopropionate (R02269, EC 3.5.2.2). Catalysed by dihydropyrimidinase: hydA (FQV39_21355), hydA (FQV39_05080), hydA (FQV39_17095).
* 3-Ureidopropionate => beta-Alanine. 3-Ureidopropionate + H2O <=> beta-Alanine + CO2 + Ammonia (R00905, EC 3.5.1.6). Catalysed by beta-ureidopropionase / N-carbamoyl-L-amino-acid hydrolase: FQV39_02950, FQV39_11425, FQV39_21310, FQV39_17085, FQV39_21815.
* Pantetheine => Pantetheine 4'-phosphate. ATP + Pantetheine <=> ADP + Pantetheine 4'-phosphate (R02971, EC 2.7.1.33). Catalysed by type I pantothenate kinase: FQV39_19315.
* N-((R)-Pantothenoyl)-L-cysteine => (R)-4'-Phosphopantothenoyl-L-cysteine. ATP + N-((R)-Pantothenoyl)-L-cysteine <=> ADP + (R)-4'-Phosphopantothenoyl-L-cysteine (R04391, EC 2.7.1.33). Catalysed by type I pantothenate kinase: FQV39_19315.

Modules complete in this genome
* Valine/isoleucine biosynthesis, pyruvate => valine / 2-oxobutanoate => isoleucine (M00019)
* Coenzyme A biosynthesis, pantothenate => CoA (M00120)
